Cardiolipin Biosynthesis CL(14:0/18:1(9Z)/20:4(8Z,11Z,14Z,17Z)/20:5(5Z,8Z,11Z,14Z,17Z)) (SMP0083133, PW084151)

Organism: Caenorhabditis elegans
Category: Metabolic

Summary
Cardiolipin (CL) is an important component of the inner mitochondrial membrane where it constitutes about 20% of the total lipid composition. It is essential for the optimal function of numerous enzymes that are involved in mitochondrial energy metabolism (Wikipedia). Cardiolipin biosynthesis occurs mainly in the mitochondria, but there also exists an alternative synthesis route for CDP-diacylglycerol that takes place in the endoplasmic reticulum. This second route may supplement this pathway. All membrane-localized enzymes are coloured dark green in the image. First, dihydroxyacetone phosphate (or glycerone phosphate) from glycolysis is used by the cytosolic enzyme glycerol-3-phosphate dehydrogenase [NAD(+)] to synthesize sn-glycerol 3-phosphate. Second, the mitochondrial outer membrane enzyme glycerol-3-phosphate acyltransferase esterifies an acyl-group to the sn-1 position of sn-glycerol 3-phosphate to form 1-acyl-sn-glycerol 3-phosphate (lysophosphatidic acid or LPA). Third, the enzyme 1-acyl-sn-glycerol-3-phosphate acyltransferase converts LPA into phosphatidic acid (PA or 1,2-diacyl-sn-glycerol 3-phosphate) by esterifying an acyl-group to the sn-2 position of the glycerol backbone. PA is then transferred to the inner mitochondrial membrane to continue cardiolipin synthesis. Fourth, magnesium-dependent phosphatidate cytidylyltransferase catalyzes the conversion of PA into CDP-diacylglycerol. Fifth, CDP-diacylglycerol--glycerol-3-phosphate 3-phosphatidyltransferase synthesizes phosphatidylglycerophosphate (PGP). Sixth, phosphatidylglycerophosphatase and protein-tyrosine phosphatase dephosphorylates PGP to form phosphatidylglycerol (PG). Last, cardiolipin synthase catalyzes the synthesis of cardiolipin by transferring a phosphatidyl group from a second CDP-diacylglycerol to PG.

Proteins
Probable glycerol-3-phosphate dehydrogenase 2 (gpdh-2, P34517); Probable cardiolipin synthase (CMP-forming) (crls-1, O01916); Uncharacterized protein (F13D11.3, Q19388); CDP-diacylglycerol--glycerol-3-phosphate 3-phosphatidyltransferase (pgs-1, Q9BL79); Phosphatidate cytidylyltransferase (cdgs-1, P53439); Putative 1-acyl-sn-glycerol-3-phosphate acyltransferase acl-1 (acl-1, Q93841); Probable glycerol-3-phosphate acyltransferase, mitochondrial (acl-6, Q22949)

Metabolites
CDP-DG(14:0/18:1(9Z)); CDP-DG(20:4(8Z,11Z,14Z,17Z)/20:5(5Z,8Z,11Z,14Z,17Z)); CL(14:0/18:1(9Z)/20:4(8Z,11Z,14Z,17Z)/20:5(5Z,8Z,11Z,14Z,17Z)); Coenzyme A; Cytidine monophosphate; Cytidine triphosphate; Dihydroxyacetone phosphate; Glycerol 3-phosphate; Hydrogen Ion; LPA(14:0/0:0); NAD; NADH; Oleoyl-CoA; PA(14:0/18:1(9Z)); PG(14:0/18:1(9Z)); PGP(14:0/18:1(9Z)); Phosphate; Pyrophosphate; Tetradecanoyl-CoA; Water

Reactions and transport
1. NADH + Dihydroxyacetone phosphate + Hydrogen Ion => NAD + Glycerol 3-phosphate; enzyme: Glycerol-3-phosphate dehydrogenase [NAD(+)], cytoplasmic (gpdh-2)
2. Tetradecanoyl-CoA + Glycerol 3-phosphate => Coenzyme A + LPA(14:0/0:0); enzyme: Probable glycerol-3-phosphate acyltransferase, mitochondrial (acl-6)
3. Oleoyl-CoA + LPA(14:0/0:0) => Coenzyme A + PA(14:0/18:1(9Z)); enzyme: Putative 1-acyl-sn-glycerol-3-phosphate acyltransferase acl-1 (acl-1)
4. Transport: PA(14:0/18:1(9Z)) [Mitochondrial Outer Membrane] => PA(14:0/18:1(9Z)) [Mitochondrial Inner Membrane]
5. Cytidine triphosphate + PA(14:0/18:1(9Z)) => CDP-DG(14:0/18:1(9Z)) + Pyrophosphate; enzyme: Phosphatidate cytidylyltransferase (cdgs-1); EC 2.7.7.41
6. CDP-DG(14:0/18:1(9Z)) + Glycerol 3-phosphate => Cytidine monophosphate + PGP(14:0/18:1(9Z)); enzyme: CDP-diacylglycerol--glycerol-3-phosphate 3-phosphatidyltransferase (pgs-1); EC 2.7.8.5
7. Water + PGP(14:0/18:1(9Z)) => PG(14:0/18:1(9Z)) + Phosphate; enzyme: Uncharacterized protein (F13D11.3)
8. PG(14:0/18:1(9Z)) + CDP-DG(20:4(8Z,11Z,14Z,17Z)/20:5(5Z,8Z,11Z,14Z,17Z)) => Cytidine monophosphate + CL(14:0/18:1(9Z)/20:4(8Z,11Z,14Z,17Z)/20:5(5Z,8Z,11Z,14Z,17Z)); enzyme: Probable cardiolipin synthase (CMP-forming) (crls-1)

Linked pathways
Glycolysis via Dihydroxyacetone phosphate

References
PMID 22409430, PMID 28978773, PMID 26121959